Anthocyanin biosynthesis in Clostridioides difficile 630
Subsystem of Clostridium difficile 630 (csbl/Jenior_CdifficileGENRE_2021), a genome-scale metabolic model of Clostridioides difficile 630. It holds 6 reactions and 1 gene.
The model file names no subsystems; reactions are grouped by the subsystem or pathway that their identifiers have in BiGG, VMH, KEGG or MetaCyc, so a group may be only a fragment of its pathway.

- 4-Coumaroyl-CoA + Pelargonin <-> CoA + Pelargonidin 3-O-beta-D-glucoside 5-O-(6-coumaroyl-beta-D-glucoside) in the cytosol. hydroxycinnamoyl-CoA:anthocyanidin 3,5-diglucoside 5-O-glucoside-6'''-O-hydroxycinnamoyltransferase (EC 2.3.1.153), encoded by 272563_._8_._peg_._3683.
- Caffeoyl-CoA + Cyanin <-> CoA + Cyanidin 3-glucoside 5-caffeoylglucoside in the cytosol. hydroxycinnamoyl-CoA:anthocyanidin 3,5-diglucoside 5-O-glucoside-6'''-O-hydroxycinnamoyltransferase (EC 2.3.1.153), encoded by 272563_._8_._peg_._3683.
- Caffeoyl-CoA + Delphin <-> CoA + Delphinidin 3-glucoside 5-caffoyl-glucoside in the cytosol. hydroxycinnamoyl-CoA:anthocyanidin 3,5-diglucoside 5-O-glucoside-6'''-O-hydroxycinnamoyltransferase (EC 2.3.1.153), encoded by 272563_._8_._peg_._3683.
- 4-Coumaroyl-CoA + Delphin <-> CoA + Delphinidin 3-O-beta-D-glucoside 5-O-(6-coumaroyl-beta-D-glucoside) in the cytosol. hydroxycinnamoyl-CoA:anthocyanidin 3,5-diglucoside 5-O-glucoside-6'''-O-hydroxycinnamoyltransferase (EC 2.3.1.153), encoded by 272563_._8_._peg_._3683.
- Caffeoyl-CoA + Pelargonin <-> CoA + Pelargonidin 3-glucoside 5-caffeoylglucoside in the cytosol. hydroxycinnamoyl-CoA:anthocyanidin 3,5-diglucoside 5-O-glucoside-6'''-O-hydroxycinnamoyltransferase (EC 2.3.1.153), encoded by 272563_._8_._peg_._3683.
- 4-Coumaroyl-CoA + Cyanin <-> CoA + Cyanidin 3-O-beta-D-glucoside 5-O-(6-coumaroyl-beta-D-glucoside) in the cytosol. hydroxycinnamoyl-CoA:anthocyanidin 3,5-diglucoside 5-O-glucoside-6'''-O-hydroxycinnamoyltransferase (EC 2.3.1.153), encoded by 272563_._8_._peg_._3683.